Folate metabolism in Enterococcus gilvus CR1
Subsystem of AGORA2 Enterococcus gilvus CR1, a genome-scale metabolic model of Enterococcus gilvus CR1, version 2.01. It holds 11 reactions and 8 genes.

reaction | equation | compartment | EC | gene rule | PMID
4-amino-4-deoxychorismate synthase | chorismate + L-glutamine => 4-amino-4-deoxychorismate + L-glutamate | cytosol | 2.6.1.85 | EGCR1_RS14615 or EGCR1_RS14615 | -
dihydrofolate synthase | ATP + Dihydropteroate + L-glutamate => ADP + 7,8-Dihydrofolate + H+ + phosphate | cytosol | 6.3.2.12 | EGCR1_RS01425 and EGCR1_RS01425 | -
dihydrofolate reductase | 7,8-Dihydrofolate + NADP+ <=> Folate + NADPH | cytosol | 1.5.1.3 | EGCR1_RS07370 or EGCR1_RS03940 | -
Dihydrofolate Reductase | 7,8-Dihydrofolate + H+ + NADPH <=> NADP+ + 5,6,7,8-Tetrahydrofolate | cytosol | 1.5.1.3 | EGCR1_RS07370 or EGCR1_RS03940 | -
TetrahydrofolateL-glutamate gamma-ligase (ADP-forming) | ATP + L-glutamate + 5,6,7,8-Tetrahydrofolate => ADP + H+ + phosphate + Tetrahydrofolyl-[Glu](2) | cytosol | 6.3.2.17 | EGCR1_RS01425 and EGCR1_RS01425 | -
Formate-Tetrahydrofolate Ligase | ATP + Formate + 5,6,7,8-Tetrahydrofolate => 10-Formyltetrahydrofolate + ADP + phosphate | cytosol | 6.3.2.17 | EGCR1_RS05375 | -
Folylpolyglutamate Synthetase (10Fthf) | 10-Formyltetrahydrofolate + ATP + 4 L-glutamate => 10-formyltetrahydrofolate-[Glu](5) + ADP + 3 H2O + H+ + phosphate | cytosol | 6.3.2.17 | EGCR1_RS01425 and EGCR1_RS01425 | -
Methenyltetrahydrofolate Cyclohydrolase | H2O + 5,10-Methenyltetrahydrofolate <=> 10-Formyltetrahydrofolate + H+ | cytosol | 3.5.4.9 | EGCR1_RS05375 or (EGCR1_RS08355 and EGCR1_RS08355) | -
Meso-diaminopimelate D-dehydrogenase | meso-2,6-Diaminoheptanedioate + H2O + NADP+ <=> H+ + L-2-Amino-6-oxopimelate + NADPH + Ammonium | cytosol | 1.4.1.16 | EGCR1_RS00605 | -
5-Formethyltetrahydrofolate Cyclo-Ligase | 5-formyltetrahydrofolate(2-) + ATP => ADP + 5,10-Methenyltetrahydrofolate + phosphate | cytosol | 6.3.3.2 | EGCR1_RS07660 | -
Methylenetetrahydrofolate Dehydrogenase (NADP) | 5,10-Methylenetetrahydrofolate + NADP+ <=> 5,10-Methenyltetrahydrofolate + NADPH | cytosol | 1.5.1.5 | EGCR1_RS08355 and EGCR1_RS08355 | -